One subsystem of GCF_009874155.1 (pascalaldo/bigg_models_data), a genome-scale metabolic model of an organism or community that the file does not name: 12 reactions.
The model file names no subsystems; reactions are grouped by the subsystem or pathway that their identifiers have in BiGG, VMH, KEGG or MetaCyc, so a group may be only a fragment of its pathway.

- Carbon monoxide [extracellular space] ⇌ Carbon monoxide [periplasm]. Co transport via diffusion (extracellular to periplasm), spontaneous (no gene).
Boundary reactions, extracellular space, both ways: (2R,4S)-2-methyl-2,3,3,4-tetrahydroxytetrahydrofuran; Beta alanylL alanine; Beta alanyl beta alanine; Beta alanylL glycine; Beta alanylL leucine; Beta Alaninamide; L-Carnosine.
Boundary reactions, periplasm, both ways: Flavin adenine dinucleotide oxidized; FMN C17H19N4O9P; 3 Hydroxy 4Z decenic acid; 3 Hydroxydodecanoic acid.

Subsystem: Transport, Outer Membrane